Pantothenate and CoA biosynthesis in Sutterella wadsworthensis
Subsystem of 40545.0 (lanl/friendlyNets), a genome-scale metabolic model of Sutterella wadsworthensis. It holds 10 reactions and 5 genes.
The model file names no subsystems; reactions are grouped by the subsystem or pathway that their identifiers have in BiGG, VMH, KEGG or MetaCyc, so a group may be only a fragment of its pathway.

1. 2,3-Dihydroxy-3-methylbutanoate hydro-lyase (rxn00898_c0), EC 4.2.1.9
   2,3-Dihydroxy-isovalerate => 3-Methyl-2-oxobutanoate + H2O  (cytosol)
   Genes: QQS88823.1

2. ATP:pantothenate 4'-phosphotransferase (rxn12510_c0), EC 2.7.1.33
   ATP + PAN => ADP + H+ + 4-phosphopantothenate  (cytosol)
   Genes: QQS89555.1

3. (R)-4'-Phosphopantothenate:L-cysteine ligase (rxn09177_c0), EC 6.3.2.5
   CTP + L-Cysteine + 4-phosphopantothenate => (R)-4'-Phosphopantothenoyl-L-cysteine + PPi + CMP + 2 H+  (cytosol)
   Genes: QQS89100.1

4. N-[(R)-4'-Phosphopantothenoyl]-L-cysteine carboxy-lyase (rxn02341_c0), EC 4.1.1.36
   H+ + (R)-4'-Phosphopantothenoyl-L-cysteine => CO2 + Phosphopantetheine  (cytosol)
   Genes: QQS89100.1

5. ATP:pantetheine-4'-phosphate adenylyltransferase (rxn02175_c0), EC 2.7.7.3
   Phosphopantetheine + ATP => PPi + Dephospho-CoA  (cytosol)
   Genes: QQS89642.1

6. ATP:dephospho-CoA 3'-phosphotransferase (rxn00100_c0), EC 2.7.1.24
   Dephospho-CoA + ATP => ADP + CoA + H+  (cytosol)
   Genes: QQS89330.1

7. (R)-4'-Phosphopantothenate:L-cysteine ligase (rxn12512_c0), EC 6.3.2.5, 6.3.2.51
   ATP + L-Cysteine + 4-phosphopantothenate => PPi + AMP + 2 H+ + (R)-4'-Phosphopantothenoyl-L-cysteine  (cytosol)
   Genes: QQS89100.1

8. ATP:pantothenate 4'-phosphotransferase (rxn03047_c0), EC 2.7.1.33
   N-Pantothenoylcysteine + ATP => ADP + H+ + (R)-4'-Phosphopantothenoyl-L-cysteine  (cytosol)
   Genes: QQS89555.1

9. ATP:pantothenate 4'-phosphotransferase (rxn02128_c0), EC 2.7.1.33, 2.7.1.34
   Pantetheine + ATP => ADP + H+ + Phosphopantetheine  (cytosol)
   Genes: QQS89555.1

10. CoA:apo-[acyl-carrier-protein] pantetheinephosphotransferase (rxn06023_c0), EC 2.7.8.-, 2.7.8.7
   CoA + apo-ACP => Adenosine 3-5-bisphosphate + ACP  (cytosol)